Glycine, serine, alanine, and threonine metabolism in Streptococcus sanguinis SK1056
Subsystem of AGORA2 Streptococcus sanguinis SK1056, a genome-scale metabolic model of Streptococcus sanguinis SK1056, version 2.01. It holds 13 reactions and 18 genes.

1. aspartate kinase, irreversible (ASPKi)
   L-aspartate + ATP → 4-Phospho-L-aspartate + ADP  (cytosol)
   Genes: 888820.3.1369.peg

2. aspartate-semialdehyde dehydrogenase (ASAD), EC 1.2.1.11
   L-Aspartate 4-semialdehyde + NADP+ + phosphate ⇌ 4-Phospho-L-aspartate + H+ + NADPH  (cytosol)
   Genes: 888820.3.603_2.peg

3. choline dehydrogenase (CHOLD), EC 1.1.1.-, 1.1.1.1
   Choline + NAD+ → betaine aldehyde + H+ + NADH  (cytosol)
   Genes: HMPREF9393_RS06310 or HMPREF9393_RS08615 or WP_002896393.1 or HMPREF9393_RS11060 or HMPREF9393_RS04465

4. glycine cleavage complex (GCCb), EC 2.1.2.10
   S-Aminomethyldihydrolipoylprotein + 5,6,7,8-Tetrahydrofolate → Dihydrolipolprotein + 5,10-Methylenetetrahydrofolate + Ammonium  (cytosol)
   Genes: WP_002922792.1 or HMPREF9393_RS08800

5. Glycine Hydroxymethyltransferase, Reversible (GHMT2r), EC 2.1.2.1
   L-serine + 5,6,7,8-Tetrahydrofolate ⇌ Glycine + H2O + 5,10-Methylenetetrahydrofolate  (cytosol)
   Genes: 888820.3.637.peg

6. homoserine dehydrogenase (NADH) (HSDx), EC 1.1.1.3
   L-homoserine + NAD+ ⇌ L-Aspartate 4-semialdehyde + H+ + NADH  (cytosol)
   Genes: 888820.3.786.peg

7. homoserine dehydrogenase (NADPH) (HSDy), EC 1.1.1.3
   L-homoserine + NADP+ ⇌ L-Aspartate 4-semialdehyde + H+ + NADPH  (cytosol)
   Genes: 888820.3.786.peg

8. homoserine kinase (HSK), EC 2.7.1.39
   ATP + L-homoserine → ADP + H+ + O-phosphonato-L-homoserine(2-)  (cytosol)
   Genes: 888820.3.785_6.peg

9. Threonine Synthase (THRS), EC 4.2.3.1
   H2O + O-phosphonato-L-homoserine(2-) → phosphate + L-threonine  (cytosol)
   Genes: 888820.3.1732.peg

10. L-Threonine Deaminase (THRD_L), EC 4.3.1.19
   L-threonine → 2-Oxobutanoate + Ammonium  (cytosol)
   Genes: 888820.3.1392_1.peg

11. 3-Phospho-D-glycerateNAD+ 2-oxidoreductase (PGCDr), EC 1.1.1.95
   3-Phospho-D-glycerate + NAD+ ⇌ 3-phosphonatooxypyruvate(3-) + H+ + NADH  (cytosol)
   Genes: 888820.3.112.peg

12. Phosphoserine Transaminase (PSERT), EC 2.6.1.52
   3-phosphonatooxypyruvate(3-) + L-glutamate → 2-Oxoglutarate + O-Phospho-L-serine  (cytosol)
   Genes: 888820.3.111_2.peg

13. Phosphoserine Phosphatase (L-Serine) (PSP_L), EC 3.1.3.3
   H2O + O-Phospho-L-serine → phosphate + L-serine  (cytosol)
   Genes: 888820.3.1297_4.peg or 888820.3.943_4.peg